map00520 in Lactiplantibacillus plantarum WCFS1
Subsystem of LPL_AU3 (Devlin-Moyer/macaw), a genome-scale metabolic model of Lactiplantibacillus plantarum WCFS1. It holds 31 reactions and 42 genes.

- N-acetylmuramate 6-phosphate + H2O => D-Lactate + N-Acetyl-D-glucosamine 6-phosphate in the cytosol. N-acetylmuramate 6-phosphate hydrolase (EC 4.2.1.126), encoded by (lp_3508) or (lp_3523).
- H2O + N-Acetyl-D-glucosamine 6-phosphate => Acetate + D-Glucosamine 6-phosphate in the cytosol. N-acetylglucosamine-6-phosphate deacetylase (EC 3.5.1.25), encoded by lp_0562.
- D-Glucosamine 1-phosphate <=> D-Glucosamine 6-phosphate in the cytosol. Phosphoglucosamine mutase (EC 5.4.2.10), encoded by lp_0820.
- D-Glucosamine 6-phosphate + H2O => D-Fructose 6-phosphate + Ammonium in the cytosol. Glucosamine-6-phosphate deaminase (EC 3.5.99.6), encoded by lp_0226.
- D-Mannose 6-phosphate <=> D-Fructose 6-phosphate in the cytosol. Mannose-6-phosphate isomerase (EC 5.3.1.8), encoded by lp_2384.
- D-Glucose 6-phosphate <=> D-Fructose 6-phosphate in the cytosol. Glucose-6-phosphate isomerase (EC 5.3.1.9), encoded by lp_2502.
- Beta D glucose 6 phosphate C6H11O9P <=> D-Fructose 6-phosphate in the cytosol. Glucose 6 phosphate isomerase (EC 5.3.1.9), encoded by lp_2502.
- D-Fructose 6-phosphate + L-Glutamine => L-Glutamate + D-Glucosamine 6-phosphate in the cytosol. Glutamine-fructose-6-phosphate transaminase (EC 2.6.1.16), encoded by lp_0822.
- N-Acetyl-D-mannosamine 6-phosphate <=> N-Acetyl-D-glucosamine 6-phosphate in the cytosol. N-acetylmannosamine 6-phosphate epimerase (EC 5.1.3.9), encoded by lp_3571.
- N-Acetyl-D-glucosamine 6-phosphate <=> N-Acetyl-D-glucosamine 1-phosphate in the cytosol. Phosphoacetylglucosamine mutase (EC 5.4.2.3), encoded by lp_0820.
- N-Acetyl-D-glucosamine 1-phosphate + H+ + UTP C9H11N2O15P3 => UDP-N-acetyl-D-glucosamine + Diphosphate in the cytosol. UDP-N-acetylglucosamine diphosphorylase (EC 2.7.7.23), encoded by lp_0467.
- H2O + UDP-N-acetyl-D-glucosamine <=> UDP C9H11N2O12P2 + N-Acetyl-D-mannosamine + H+ in the cytosol. UDP-N-acetyl-D-glucosamine 2-epimerase (Hydrolysis) (EC 3.2.1.183, 5.1.3.14, 5.1.3.7), encoded by lp_1173.
- N-Acetyl-D-mannosamine + ATP C10H12N5O13P3 => N-Acetyl-D-mannosamine 6-phosphate + ADP C10H12N5O10P2 + H+ in the cytosol. N-acetyl-D-mannosamine kinase (EC 2.7.1.60), encoded by (lp_1573) or (lp_0754).
- UDP-N-acetyl-D-glucosamine <=> UDP-N-acetyl-D-mannosamine in the cytosol. UDP-N-acetylglucosamine 2-epimerase (EC 5.1.3.14), encoded by lp_1173.
- UDP-N-acetyl-D-glucosamine + Phosphoenolpyruvate => UDP-N-acetyl-3-O-(1-carboxyvinyl)-D-glucosamine + Phosphate in the cytosol. UDP-N-acetylglucosamine 1-carboxyvinyltransferase (EC 2.5.1.7), encoded by (lp_0510) or (lp_2361).
- H+ + UDP-N-acetyl-3-O-(1-carboxyvinyl)-D-glucosamine + NADPH => NADP+ + UDP-N-acetylmuramate in the cytosol. UDP-N-acetylenolpyruvoylglucosamine reductase (EC 1.3.1.98), encoded by lp_0814.
- D-Glucose 1-phosphate + H+ + UTP C9H11N2O15P3 => Diphosphate + UDPglucose in the cytosol. UTP-glucose-1-phosphate uridylyltransferase (irreversible) (EC 2.7.7.64, 2.7.7.9), encoded by (lp_0757) or (lp_1186).
- UDPglucose <=> UDPgalactose in the cytosol. UDPglucose 4-epimerase (EC 5.1.3.2), encoded by (lp_2105) or (lp_1200) or (lp_0709) or (lp_3481).
- UDPgalactose => UDP-D-galacto-1,4-furanose in the cytosol. UDPgalactopyranose mutase (EC 5.4.99.9), encoded by (lp_1219) or (lp_1176).
- Alpha-D-Galactose 1-phosphate + UTP C9H11N2O15P3 + H+ <=> Diphosphate + UDPgalactose in the cytosol. Galactose 1 phosphate uridylyltransferase (EC 2.7.7.10, 2.7.7.64), encoded by lp_3480.
- D-Mannose 1-phosphate <=> D-Mannose 6-phosphate in the cytosol. Phosphomannomutase (EC 5.4.2.8), encoded by (lp_0764) or (lp_0820).
- ATP C10H12N5O13P3 + D-Glucose 1-phosphate + H+ => ADPglucose C16H23N5O15P2 + Diphosphate in the cytosol. Glucose-1-phosphate adenylyltransferase (EC 2.7.7.27), encoded by (lp_0021 and lp_0022) or (lp_0021) or (lp_0022) or (lp_0757).
- GDP-D-mannose => GDP-4-dehydro-6-deoxy-D-mannose + H2O in the cytosol. GDP-D-mannose dehydratase (EC 4.2.1.47), encoded by lp_1190.
- Acetyl-CoA + D-Glucosamine 1-phosphate => N-Acetyl-D-glucosamine 1-phosphate + H+ + CoA in the cytosol. Glucosamine-1-phosphate N-acetyltransferase (EC 2.3.1.157, 2.3.1.4), encoded by lp_0467.
- N-Acetyl-D-glucosamine + ATP C10H12N5O13P3 => N-Acetyl-D-glucosamine 6-phosphate + ADP C10H12N5O10P2 + H+ in the cytosol. N-acetylglucosamine kinase (EC 2.7.1.59), encoded by (lp_0441) or (lp_3630) or (lp_2595) or (lp_2965) or (lp_3567).
- ATP C10H12N5O13P3 + D-Glucose => H+ + ADP C10H12N5O10P2 + D-Glucose 6-phosphate in the cytosol. Hexokinase (D-glucose:ATP) (EC 2.7.1.1, 2.7.1.2), encoded by lp_1573.
- D-Glucose 1-phosphate <=> D-Glucose 6-phosphate in the cytosol. Phosphoglucomutase (EC 5.4.2.2, 5.4.2.5, 5.4.2.8), encoded by (lp_0764) or (lp_0027) or (lp_0066) or (lp_0820).
- D-Glucose 6-phosphate <=> Beta D glucose 6 phosphate C6H11O9P in the cytosol. Glucose 6 phosphate isomerase (EC 5.1.3.15, 5.3.1.9), encoded by lp_2502.
- ATP C10H12N5O13P3 + D-Galactose <=> H+ + Alpha-D-Galactose 1-phosphate + ADP C10H12N5O10P2 in the cytosol. Galactokinase (EC 2.7.1.6), encoded by lp_3482.
- ATP C10H12N5O13P3 + D-Fructose => ADP C10H12N5O10P2 + D-Fructose 6-phosphate + H+ in the cytosol. Hexokinase (D-fructose:ATP) (EC 2.7.1.1, 2.7.1.4), encoded by (lp_0441) or (lp_3630) or (lp_2595) or (lp_2965) or (lp_3567) or (lp_2251) or (lp_3660) or (lp_3637) or (lp_0184).
- N-Acetylneuraminate => N-Acetyl-D-mannosamine + Pyruvate in the cytosol. N-Acetylneuraminate lyase (EC 4.1.3.3), encoded by lp_3568.

Genes: lp_3508, lp_3523, lp_0757, lp_1186, lp_0562, lp_3571, lp_1573, lp_0754, lp_0764, lp_0820, lp_1173, lp_0021, lp_0022, lp_0814, lp_2384, lp_1190, lp_0467, lp_0510, lp_2361, lp_2502, lp_2105, lp_1200, lp_0709, lp_3481, lp_0441, lp_3630, lp_2595, lp_2965, lp_3567, lp_1219, lp_1176, lp_0027, lp_0066, lp_3482, lp_2251, lp_3660, lp_3637, lp_0184, lp_0226, lp_3568, lp_0822, lp_3480